One subsystem of AGORA2 Staphylococcus aureus M1374, a genome-scale metabolic model of Staphylococcus aureus M1374, version 2.01: 33 reactions and 26 genes.

1. (S)-2-methylbutanoyl-CoA:enzyme N6-(dihydrolipoyl)lysine S-(2-methylbutanoyl)transferase, EC 2.3.1.168
   2-methylbutanoyl-CoA(4-) + dihydrolipoamide ⇌ S-(2-Methylbutanoyl)-dihydrolipoamide + Coenzyme A  (cytosol)
   Genes: WWO_RS11100
   MetaNetX MNXR80058

2. 3-methylbutanoyl-CoA:enzyme N6-(dihydrolipoyl)lysine, EC 2.3.1.168
   dihydrolipoamide + Isovaleryl-CoA ⇌ S-(2-Methylbutanoyl)-dihydrolipoamide + Coenzyme A  (cytosol)
   Genes: WWO_RS11100
   MetaNetX MNXR80105

3. LPAMMBT2, EC 1.2.4.4
   2-Methyl-1-hydroxybutyl-TPP + lipoamide ⇌ S-(2-Methylbutanoyl)-dihydrolipoamide + Thiamine diphosphate  (cytosol)
   Genes: WWO_RS11110 and WWO_RS11105
   MetaNetX MNXR80309

4. Branched-chain alpha-keto acid dehydrogenase, E1 component, beta subunit (EC 1.2.4.4)
   3-methyl-2-oxobutanoate + proton + Thiamine diphosphate → 2-Methyl-1-hydroxypropyl-TPP + Carbon dioxide  (cytosol)
   Genes: WWO_RS11110 and WWO_RS11105
   MetaNetX MNXR75110

5. LPAMMPT, EC 1.2.4.4
   2-Methyl-1-hydroxypropyl-TPP + lipoamide ⇌ S-(2-Methylpropanoyl)-dihydrolipoamide + Thiamine diphosphate  (cytosol)
   Genes: WWO_RS11110 and WWO_RS11105
   MetaNetX MNXR80306

6. 2-methylpropanoyl-coa[c]:enzyme N6-(dihydrolipoyl)lysine, EC 2.3.1.168
   dihydrolipoamide + isobutyryl-CoA(4-) ⇌ S-(2-Methylpropanoyl)-dihydrolipoamide + Coenzyme A  (cytosol)
   Genes: WWO_RS11100
   MetaNetX MNXR79575

7. 3 methyl 2 oxopentanoate decarboxylase, EC 1.2.4.4
   3-methyl-2-oxopentanoate + proton + Thiamine diphosphate → 2-Methyl-1-hydroxybutyl-TPP + Carbon dioxide  (cytosol)
   Genes: WWO_RS11110 and WWO_RS11105
   MetaNetX MNXR80308

8. 4-methyl-2-oxopentanoate decarboxylase, EC 1.2.4.4
   4-methyl-2-oxopentanoate + proton + Thiamine diphosphate → 3-Methyl-1-hydroxybutyl-TPP + Carbon dioxide  (cytosol)
   Genes: WWO_RS11110 and WWO_RS11105
   MetaNetX MNXR75112

9. LPAMMBT, EC 1.2.4.4
   3-Methyl-1-hydroxybutyl-TPP + lipoamide ⇌ S-(3-Methylbutanoyl)-dihydrolipoamide + Thiamine diphosphate  (cytosol)
   Genes: WWO_RS11105 and WWO_RS11110
   MetaNetX MNXR80307

10. (S)-2-Aceto-2-hydroxybutanoate pyruvate-lyase (carboxylating), EC 2.2.1.6
   2-Oxobutanoate + Hydroxy ethyl Thiamin diphosphate ⇌ (S)-2-Aceto-2-hydroxybutanoate + Thiamine diphosphate  (cytosol)
   Genes: 1169275.3.1958_6.peg or 1169275.3.1959_7.peg
   MetaNetX MNXR79679

11. (S)-2-Aceto-2-hydroxybutanoate isomerase, EC 1.1.1.86, 5.4.99.3
   (S)-2-Aceto-2-hydroxybutanoate ⇌ (R)-3-Hydroxy-3-methyl-2-oxopentanoate  (cytosol)
   Genes: WWO_RS14070
   MetaNetX MNXR76597

12. (R)-2,3-Dihydroxy-3-methylpentanoate:NADP+ oxidoreductase, EC 1.1.1.86
   (R)-2,3-Dihydroxy-3-methylpentanoate + Nicotinamide adenine dinucleotide phosphate ⇌ (R)-3-Hydroxy-3-methyl-2-oxopentanoate + proton + Nicotinamide adenine dinucleotide phosphate - reduced  (cytosol)
   Genes: WWO_RS14070
   MetaNetX MNXR83171

13. ketol-acid reductoisomerase (2-Acetolactate), EC 1.1.1.86
   (S)-2-Aceto-2-hydroxybutanoate + proton + Nicotinamide adenine dinucleotide phosphate - reduced ⇌ (R)-2,3-Dihydroxy-3-methylpentanoate + Nicotinamide adenine dinucleotide phosphate  (cytosol)
   Genes: 1169275.3.1960.peg

14. Dihydroxy-acid dehydratase (2,3-dihydroxy-3-methylpentanoate), EC 4.2.1.9
   (R)-2,3-Dihydroxy-3-methylpentanoate → 3-methyl-2-oxopentanoate + Water  (cytosol)
   Genes: 1169275.3.1957.peg
   MetaNetX MNXR79704

15. Isoleucine Transaminase, EC 2.6.1.42
   2-Oxoglutarate + L-isoleucine ⇌ 3-methyl-2-oxopentanoate + L-glutamate  (cytosol)
   Genes: 1169275.3.475_18.peg
   Rhea 24804; KEGG R02199; MetaNetX MNXR96228

16. Leucine Transaminase, EC 2.6.1.42, 2.6.1.6, 2.6.1.67
   2-Oxoglutarate + L-leucine ⇌ 4-methyl-2-oxopentanoate + L-glutamate  (cytosol)
   Genes: 1169275.3.475_18.peg
   Rhea 18324; KEGG R01090; MetaNetX MNXR96229

17. Valine Transaminase, EC 2.6.1.42, 2.6.1.6
   2-Oxoglutarate + L-valine ⇌ 3-methyl-2-oxobutanoate + L-glutamate  (cytosol)
   Genes: 1169275.3.475_18.peg
   KEGG R01214; MetaNetX MNXR96230

18. 3-methyl-2-oxobutanoate synthase, EC 2.3.3.13, 4.1.3.12
   3-Carboxy-3-hydroxy-4-methylpentanoate + Coenzyme A + proton ⇌ 3-methyl-2-oxobutanoate + Acetyl-CoA + Water  (cytosol)
   Genes: 1169275.3.1961.peg
   MetaNetX MNXR3135

19. pyruvatethiamin diphosphate acetaldehydetransferase, EC 2.2.1.6
   proton + Pyruvate + Thiamine diphosphate → Carbon dioxide + Hydroxy ethyl Thiamin diphosphate  (cytosol)
   Genes: WWO_RS04720 or (WWO_RS14060 and WWO_RS14065) or WWO_RS14850 or (WWO_RS09015 and WWO_RS09020)
   MetaNetX MNXR73600

20. 2-Acetolactate pyruvate-lyase (carboxylating), EC 2.2.1.6
   (S)-2-Acetolactate + Thiamine diphosphate ⇌ Hydroxy ethyl Thiamin diphosphate + Pyruvate  (cytosol)
   Genes: 1169275.3.1958_6.peg or 1169275.3.1959_7.peg
   MetaNetX MNXR70454

21. Lipoamide synthase, EC 1.2.4.1
   S-Acetyldihydrolipoamide + Thiamine diphosphate → Hydroxy ethyl Thiamin diphosphate + lipoamide  (cytosol)
   Genes: WWO_RS09015 and WWO_RS09020
   MetaNetX MNXR79609

22. (S)-2-methylbutanoyl-CoA:oxygen 2,3-oxidoreductase, EC 1.3.8.1
   2 2-methylbutanoyl-CoA(4-) + O2 → 2 2-methylcrotonoyl-CoA(4-) + 2 Water  (cytosol)
   Genes: WWO_RS15215 or WWO_RS04655
   MetaNetX MNXR79601

23. dihydroxy-acid dehydratase (2,3-dihydroxy-3-methylbutanoate), EC 4.2.1.9
   (R)-2,3-Dihydroxy-3-methylbutanoate → 3-methyl-2-oxobutanoate + Water  (cytosol)
   Genes: 1169275.3.1957.peg
   MetaNetX MNXR68691

24. 3 hydroxyisobutyrate dehydrogenase, EC 1.1.1.31
   3-hydroxy-2-methylpropanoate + Nicotinamide adenine dinucleotide → 2-methyl-3-oxopropanoate + proton + Nicotinamide adenine dinucleotide - reduced  (cytosol)
   Genes: WWO_RS04935 or WWO_RS15520
   MetaNetX MNXR2960

25. (2R,3S)-3-methylmalate:NAD+ oxidoreductase
   D-erythro-3-Methylmalate + Nicotinamide adenine dinucleotide → 2-Oxobutanoate + Carbon dioxide + Nicotinamide adenine dinucleotide - reduced  (cytosol)
   Genes: 1169275.3.1962.peg

26. 3-isopropylmalate dehydrogenase (EC 1.1.1.85)
   3-Carboxy-2-hydroxy-4-methylpentanoate + Nicotinamide adenine dinucleotide ⇌ 3-Carboxy-4-methyl-2-oxopentanoate + proton + Nicotinamide adenine dinucleotide - reduced  (cytosol)
   Genes: 1169275.3.1962.peg
   MetaNetX MNXR3132

27. 2-Oxo-4-methyl-3-carboxypentanoate decarboxylation, EC 1.1.1.85
   3-Carboxy-4-methyl-2-oxopentanoate + proton → 4-methyl-2-oxopentanoate + Carbon dioxide  (cytosol)
   MetaNetX MNXR3962

28. 3-isopropylmalate dehydratase, EC 4.2.1.33
   3-Carboxy-2-hydroxy-4-methylpentanoate ⇌ 2-Isopropylmaleate + Water  (cytosol)
   Genes: 1169275.3.1963_15.peg or 1169275.3.1964_16.peg
   MetaNetX MNXR3134

29. 2-isopropylmalate hydratase, EC 4.2.1.33
   2-Isopropylmaleate + Water ⇌ 3-Carboxy-3-hydroxy-4-methylpentanoate  (cytosol)
   Genes: 1169275.3.1963_15.peg or 1169275.3.1964_16.peg
   MetaNetX MNXR3133

30. ketol-acid reductoisomerase (2,3-dihydroxy-3-methylbutanoate), EC 1.1.1.86
   (R)-2,3-Dihydroxy-3-methylbutanoate + Nicotinamide adenine dinucleotide phosphate ⇌ (S)-2-Acetolactate + proton + Nicotinamide adenine dinucleotide phosphate - reduced  (cytosol)
   Genes: 1169275.3.1960.peg
   MetaNetX MNXR69294

31. (S)-2-Acetolactate isomerase, EC 5.4.99.3, 1.1.1.86
   (S)-2-Acetolactate ⇌ 2-Oxo-3-hydroxyisovalerate  (cytosol)
   Genes: 1169275.3.1960.peg
   MetaNetX MNXR74397

32. ketol-acid reductoisomerase (2,3-dihydroxy-3-methylbutanoate), EC 1.1.1.86
   (R)-2,3-Dihydroxy-3-methylbutanoate + Nicotinamide adenine dinucleotide phosphate ⇌ 2-Oxo-3-hydroxyisovalerate + proton + Nicotinamide adenine dinucleotide phosphate - reduced  (cytosol)
   Genes: 1169275.3.1960.peg
   MetaNetX MNXR74267

33. 2-Methylacetyl-CoA thiolase, EC 2.3.1.16
   2-methylacetoacetyl-CoA(4-) + Coenzyme A → Acetyl-CoA + Propanoyl-CoA  (cytosol)
   Genes: WWO_RS04930 or WWO_RS06695 or WWO_RS05525
   MetaNetX MNXR342

Subsystem: Valine, leucine, and isoleucine metabolism